# Porphyrin metabolism - Calothrix sp. 336/3
KEGG pathway calh00860
Organism: Calothrix sp. 336/3 (Prokaryotes > Bacteria > Cyanobacteriota > Calothrix)
Derived from the reference map by orthology, which does not show that the pathway is active here.
Class: Metabolism > Metabolism of cofactors and vitamins

## Heme biosynthesis, plants and bacteria, glutamate => heme (module M00121, complete in this genome)
(1) L-Glutamate => L-Glutamyl-tRNA(Glu). tRNA(Glu) + L-Glutamate + ATP <=> L-Glutamyl-tRNA(Glu) + Diphosphate + AMP (R05578, EC 6.1.1.17). Catalysed by glutamyl-tRNA synthetase: IJ00_00905.
(2) L-Glutamyl-tRNA(Glu) => (S)-4-Amino-5-oxopentanoate. L-Glutamyl-tRNA(Glu) + NADPH + H+ <=> (S)-4-Amino-5-oxopentanoate + tRNA(Glu) + NADP+ (R04109, EC 1.2.1.70). Catalysed by glutamyl-tRNA reductase: IJ00_12475.
(3) (S)-4-Amino-5-oxopentanoate => 5-Aminolevulinate. 5-Aminolevulinate <=> (S)-4-Amino-5-oxopentanoate (R02272, EC 5.4.3.8). Catalysed by glutamate-1-semialdehyde 2,1-aminomutase: IJ00_02235.
(4) 5-Aminolevulinate => Porphobilinogen. 2 5-Aminolevulinate <=> Porphobilinogen + 2 H2O (R00036, EC 4.2.1.24). Catalysed by porphobilinogen synthase: IJ00_02670, IJ00_15360.
(5) Porphobilinogen => Hydroxymethylbilane. 4 Porphobilinogen + H2O <=> Hydroxymethylbilane + 4 Ammonia (R00084, EC 2.5.1.61). Catalysed by hydroxymethylbilane synthase: IJ00_14455.
(6) Hydroxymethylbilane => Uroporphyrinogen III. Hydroxymethylbilane <=> Uroporphyrinogen III + H2O (R03165, EC 4.2.1.75). Catalysed by uroporphyrinogen-III synthase: IJ00_11040.
(7) Uroporphyrinogen III => Coproporphyrinogen III. Uroporphyrinogen III <=> Coproporphyrinogen III + 4 CO2 (R03197, EC 4.1.1.37). Catalysed by uroporphyrinogen decarboxylase: IJ00_11150.
(8) Coproporphyrinogen III => Protoporphyrinogen IX. Coproporphyrinogen III + Oxygen <=> Protoporphyrinogen IX + 2 CO2 + 2 H2O (R03220, EC 1.3.3.3). Catalysed by coproporphyrinogen III oxidase: IJ00_15685. Alternatively: Coproporphyrinogen III + 2 S-Adenosyl-L-methionine <=> Protoporphyrinogen IX + 2 CO2 + 2 L-Methionine + 2 5'-Deoxyadenosine (R06895, EC 1.3.98.3). Catalysed by oxygen-independent coproporphyrinogen III oxidase: IJ00_01465.
(9) Protoporphyrinogen IX => Protoporphyrin. Protoporphyrinogen IX + 3 Acceptor <=> Protoporphyrin + 3 Reduced acceptor (R12605, EC 1.3.99.-). Catalysed by protoporphyrinogen IX oxidase: IJ00_12890.
(10) Protoporphyrin => Heme. Protoporphyrin + Fe2+ <=> Heme + 2 H+ (R00310, EC 4.98.1.1). Catalysed by protoporphyrin/coproporphyrin ferrochelatase: IJ00_06905.

## Cobalamin biosynthesis, anaerobic, uroporphyrinogen III => sirohydrochlorin => cobyrinate a,c-diamide (module M00924, partly present)
(1) Uroporphyrinogen III => Precorrin 2. 2 S-Adenosyl-L-methionine + Uroporphyrinogen III <=> 2 S-Adenosyl-L-homocysteine + Precorrin 2 (R03194, EC 2.1.1.107). Catalysed by uroporphyrin-III C-methyltransferase: IJ00_06360, IJ00_11035.
(2) Precorrin 2 => Sirohydrochlorin. Reaction R03947. No gene is listed for this step.
(3) Sirohydrochlorin => Cobalt-sirohydrochlorin. Sirohydrochlorin + Cobalt ion <=> Cobalt-sirohydrochlorin + 2 H+ (R05807, EC 4.99.1.3). Catalysed by sirohydrochlorin cobaltochelatase: IJ00_06365.
(4) Cobalt-sirohydrochlorin => Cobalt-factor III. Cobalt-sirohydrochlorin + S-Adenosyl-L-methionine <=> Cobalt-factor III + S-Adenosyl-L-homocysteine (R05808, EC 2.1.1.151). Catalysed by precorrin-2/cobalt-factor-2 C20-methyltransferase: IJ00_25390.
(5) Cobalt-factor III => Cobalt-precorrin 4. S-Adenosyl-L-methionine + Cobalt-factor III + Reduced acceptor <=> S-Adenosyl-L-homocysteine + Cobalt-precorrin 4 + Acceptor (R11580, EC 2.1.1.272). Catalysed by cobalt-precorrin 5A hydrolase / cobalt-factor III methyltransferase / precorrin-3B C17-methyltransferase: IJ00_00455.
(6) Cobalt-precorrin 4 => Cobalt-precorrin 5A. Cobalt-precorrin 4 + S-Adenosyl-L-methionine <=> Cobalt-precorrin 5A + S-Adenosyl-L-homocysteine (R05810, EC 2.1.1.271). Catalysed by precorrin-4/cobalt-precorrin-4 C11-methyltransferase: IJ00_25330.
(7) Cobalt-precorrin 5A => Cobalt-precorrin 5B. Cobalt-precorrin 5A + H2O <=> Cobalt-precorrin 5B + Acetaldehyde (R07772, EC 3.7.1.12). Catalysed by cobalt-precorrin 5A hydrolase: IJ00_19505; cobalt-precorrin 5A hydrolase / cobalt-factor III methyltransferase / precorrin-3B C17-methyltransferase: IJ00_00455.
(8) Cobalt-precorrin 5B => Cobalt-precorrin 6. Cobalt-precorrin 5B + S-Adenosyl-L-methionine <=> Cobalt-precorrin 6 + S-Adenosyl-L-homocysteine (R07773, EC 2.1.1.195). Catalysed by cobalt-precorrin-5B (C1)-methyltransferase: IJ00_22085.
(9) Cobalt-precorrin 6 => Cobalt-dihydro-precorrin 6. Cobalt-precorrin 6 + NADH + H+ <=> Cobalt-dihydro-precorrin 6 + NAD+ (R05812, EC 1.3.1.106). Catalysed by precorrin-6A/cobalt-precorrin-6A reductase: IJ00_06000.
(10) Cobalt-dihydro-precorrin 6 => Cobalt-precorrin 7. Cobalt-dihydro-precorrin 6 + S-Adenosyl-L-methionine <=> Cobalt-precorrin 7 + S-Adenosyl-L-homocysteine + CO2 (R07774, EC 2.1.1.196). Catalysed by precorrin-6B C5,15-methyltransferase / cobalt-precorrin-6B C5,C15-methyltransferase: IJ00_25420; cobalt-precorrin-6B (C15)-methyltransferase: IJ00_12125.
(11) Cobalt-precorrin 7 => Cobalt-precorrin 8. Cobalt-precorrin 7 + S-Adenosyl-L-methionine <=> Cobalt-precorrin 8 + S-Adenosyl-L-homocysteine (R07775, EC 2.1.1.289). Catalysed by precorrin-6B C5,15-methyltransferase / cobalt-precorrin-6B C5,C15-methyltransferase: IJ00_25420.
(12) Cobalt-precorrin 8 <=> Cobyrinate (R05814, EC 5.4.99.60). Catalysed by precorrin-8X/cobalt-precorrin-8 methylmutase: IJ00_17450, IJ00_25370, IJ00_25395.
(13) Cobyrinate => Cob(II)yrinate a,c diamide. Cobyrinate + 2 L-Glutamine + 2 ATP + 2 H2O <=> Cob(II)yrinate a,c diamide + 2 L-Glutamate + 2 ADP + 2 Orthophosphate (R05815, EC 6.3.5.11). Catalysed by cobyrinic acid a,c-diamide synthase: IJ00_25995.

## Cobalamin biosynthesis, aerobic, uroporphyrinogen III => precorrin 2 => cobyrinate a,c-diamide (module M00925, partly present)
(1) Uroporphyrinogen III => Precorrin 2. Reaction R03194 (IJ00_06360, IJ00_11035), as in step 1 of module M00924.
(2) Precorrin 2 => Precorrin 3A. S-Adenosyl-L-methionine + Precorrin 2 <=> S-Adenosyl-L-homocysteine + Precorrin 3A + H+ (R03948, EC 2.1.1.130). Catalysed by precorrin-2/cobalt-factor-2 C20-methyltransferase: IJ00_25390.
(3) Precorrin 3A => Precorrin 3B. Reaction R05217. No gene is listed for this step.
(4) Precorrin 3B => Precorrin 4. S-Adenosyl-L-methionine + Precorrin 3B <=> S-Adenosyl-L-homocysteine + Precorrin 4 (R05180, EC 2.1.1.131). Catalysed by cobalt-precorrin 5A hydrolase / cobalt-factor III methyltransferase / precorrin-3B C17-methyltransferase: IJ00_00455.
(5) Precorrin 4 => Precorrin 5. S-Adenosyl-L-methionine + Precorrin 4 <=> S-Adenosyl-L-homocysteine + Precorrin 5 (R05181, EC 2.1.1.133). Catalysed by precorrin-4/cobalt-precorrin-4 C11-methyltransferase: IJ00_25330.
(6) Precorrin 5 => Precorrin 6X. Reaction R05219. No gene is listed for this step.
(7) Precorrin 6X => Precorrin 6Y. Precorrin 6Y + NADP+ <=> Precorrin 6X + NADPH + H+ (R05150, EC 1.3.1.54). Catalysed by precorrin-6A/cobalt-precorrin-6A reductase: IJ00_06000.
(8) Precorrin 6Y => Precorrin 8X. 2 S-Adenosyl-L-methionine + Precorrin 6Y <=> 2 S-Adenosyl-L-homocysteine + Precorrin 8X + CO2 (R05149, EC 2.1.1.132). Catalysed by precorrin-6B C5,15-methyltransferase / cobalt-precorrin-6B C5,C15-methyltransferase: IJ00_25420.
(9) Precorrin 8X <=> Hydrogenobyrinate (R05177, EC 5.4.99.61). Catalysed by precorrin-8X/cobalt-precorrin-8 methylmutase: IJ00_17450, IJ00_25370, IJ00_25395.
(10) Hydrogenobyrinate => Hydrogenobyrinate a,c diamide. Hydrogenobyrinate + 2 L-Glutamine + 2 ATP + 2 H2O <=> Hydrogenobyrinate a,c diamide + 2 Orthophosphate + 2 L-Glutamate + 2 ADP (R05224, EC 6.3.5.9). Catalysed by cobyrinic acid a,c-diamide synthase: IJ00_25995.
(11) Hydrogenobyrinate a,c diamide => Cob(II)yrinate a,c diamide. Hydrogenobyrinate a,c diamide + Cobalt ion + ATP + H2O <=> Cob(II)yrinate a,c diamide + Orthophosphate + ADP + H+ (R05227, EC 6.6.1.2). Catalysed by cobaltochelatase CobN: IJ00_22745.

## Cobalamin biosynthesis, cobyrinate a,c-diamide => cobalamin (module M00122, partly present)
(1) Cob(II)yrinate a,c diamide => Adenosyl cobyrinate a,c diamide. 2 ATP + 2 Cob(II)yrinate a,c diamide + [Reduced NADPH---hemoprotein reductase] <=> 2 Triphosphate + 2 Adenosyl cobyrinate a,c diamide + [Oxidized NADPH---hemoprotein reductase] (R12184, EC 2.5.1.17). Catalysed by cob(I)alamin adenosyltransferase: IJ00_01850; cob(I)alamin adenosyltransferase: IJ00_20700, IJ00_22540.
(2) Adenosyl cobyrinate a,c diamide => Adenosyl cobyrinate hexaamide. Adenosyl cobyrinate a,c diamide + 4 L-Glutamine + 4 ATP + 4 H2O <=> Adenosyl cobyrinate hexaamide + 4 L-Glutamate + 4 Orthophosphate + 4 ADP (R05225, EC 6.3.5.10). Catalysed by adenosylcobyric acid synthase: IJ00_24395.
(3) Adenosyl cobyrinate hexaamide => Adenosyl cobinamide. ATP + Adenosyl cobyrinate hexaamide + (R)-1-Aminopropan-2-ol <=> ADP + Orthophosphate + Adenosyl cobinamide (R07302, EC 6.3.1.10). Catalysed by adenosylcobinamide-phosphate synthase: IJ00_04850.
(4) Adenosyl cobinamide => Adenosyl cobinamide phosphate. Adenosyl cobinamide + ATP <=> Adenosyl cobinamide phosphate + ADP (R05221, EC 2.7.1.156). Catalysed by adenosylcobinamide kinase / adenosylcobinamide-phosphate guanylyltransferase: IJ00_15585. Alternatively: Adenosyl cobinamide + GTP <=> Adenosyl cobinamide phosphate + GDP (R06558, EC 2.7.1.156). Catalysed by adenosylcobinamide kinase / adenosylcobinamide-phosphate guanylyltransferase: IJ00_15585.
- Alternative to steps 3-4: Adenosyl cobyrinate hexaamide => Adenosyl cobinamide phosphate. Adenosyl cobyrinate hexaamide + D-1-Aminopropan-2-ol O-phosphate + ATP <=> Adenosyl cobinamide phosphate + ADP + Orthophosphate (R06529, EC 6.3.1.10). Catalysed by adenosylcobinamide-phosphate synthase: IJ00_04850.
(5) Adenosyl cobinamide phosphate => Adenosine-GDP-cobinamide. Adenosyl cobinamide phosphate + GTP <=> Adenosine-GDP-cobinamide + Diphosphate (R05222, EC 2.7.7.62). Catalysed by adenosylcobinamide kinase / adenosylcobinamide-phosphate guanylyltransferase: IJ00_15585.
(6) New starting compound: Dimethylbenzimidazole => N1-(5-Phospho-alpha-D-ribosyl)-5,6-dimethylbenzimidazole. Reaction R04148. No gene is listed for this step.
(7) N1-(5-Phospho-alpha-D-ribosyl)-5,6-dimethylbenzimidazole => alpha-Ribazole. Reaction R04594. No gene is listed for this step.
(8) Adenosine-GDP-cobinamide + alpha-Ribazole => Cobamide coenzyme. Cobamide coenzyme + GMP <=> Adenosine-GDP-cobinamide + alpha-Ribazole (R05223, EC 2.7.8.26). Catalysed by adenosylcobinamide-GDP ribazoletransferase: IJ00_19565.

## Further reactions
- Coproporphyrin III => Fe-coproporphyrin III. Fe-coproporphyrin III + 2 H+ <=> Coproporphyrin III + Fe2+ (R11329, EC 4.99.1.9). Catalysed by protoporphyrin/coproporphyrin ferrochelatase: IJ00_06905.
- Cob(I)yrinate a,c diamide => Adenosyl cobyrinate a,c diamide. Cob(I)yrinate a,c diamide + ATP <=> Adenosyl cobyrinate a,c diamide + Triphosphate (R05220, EC 2.5.1.17). Catalysed by cob(I)alamin adenosyltransferase: IJ00_01850; cob(I)alamin adenosyltransferase: IJ00_20700, IJ00_22540.
- Uroporphyrinogen I => Coproporphyrinogen I. Uroporphyrinogen I <=> Coproporphyrinogen I + 4 CO2 (R04972, EC 4.1.1.37). Catalysed by uroporphyrinogen decarboxylase: IJ00_11150.
- Protoporphyrin => Magnesium protoporphyrin. ATP + Protoporphyrin + Magnesium cation + H2O <=> ADP + Orthophosphate + Magnesium protoporphyrin + 2 H+ (R03877, EC 6.6.1.1). Catalysed by magnesium chelatase subunit H: IJ00_16750, IJ00_26090; magnesium chelatase subunit D: IJ00_04170; magnesium chelatase subunit I: IJ00_20350.
- Magnesium protoporphyrin => Magnesium protoporphyrin monomethyl ester. S-Adenosyl-L-methionine + Magnesium protoporphyrin <=> S-Adenosyl-L-homocysteine + Magnesium protoporphyrin monomethyl ester (R04237, EC 2.1.1.11). Catalysed by magnesium-protoporphyrin O-methyltransferase: IJ00_25140.
- Magnesium protoporphyrin monomethyl ester => 13(1)-Hydroxy-magnesium-protoporphyrin IX 13-monomethyl ester. Magnesium protoporphyrin monomethyl ester + NADPH + H+ + Oxygen <=> 13(1)-Hydroxy-magnesium-protoporphyrin IX 13-monomethyl ester + NADP+ + H2O (R06265, EC 1.14.13.81). Catalysed by magnesium-protoporphyrin IX monomethyl ester (oxidative) cyclase: IJ00_00755, IJ00_01475.
- 13(1)-Hydroxy-magnesium-protoporphyrin IX 13-monomethyl ester => 13(1)-Oxo-magnesium-protoporphyrin IX 13-monomethyl ester. 13(1)-Hydroxy-magnesium-protoporphyrin IX 13-monomethyl ester + NADPH + H+ + Oxygen <=> 13(1)-Oxo-magnesium-protoporphyrin IX 13-monomethyl ester + NADP+ + 2 H2O (R06266, EC 1.14.13.81). Catalysed by magnesium-protoporphyrin IX monomethyl ester (oxidative) cyclase: IJ00_00755, IJ00_01475.
- 13(1)-Oxo-magnesium-protoporphyrin IX 13-monomethyl ester => Divinylprotochlorophyllide. 13(1)-Oxo-magnesium-protoporphyrin IX 13-monomethyl ester + NADPH + H+ + Oxygen <=> Divinylprotochlorophyllide + NADP+ + 2 H2O (R06267, EC 1.14.13.81). Catalysed by magnesium-protoporphyrin IX monomethyl ester (oxidative) cyclase: IJ00_00755, IJ00_01475.
- Protochlorophyllide => Chlorophyllide. Chlorophyllide + NADP+ <=> Protochlorophyllide + NADPH + H+ (R03845, EC 1.3.1.33). Catalysed by protochlorophyllide reductase: IJ00_03670.
- Chlorophyllide => Chlorophyll a. Chlorophyllide + Phytyl diphosphate <=> Chlorophyll a + Diphosphate (R06284, EC 2.5.1.62). Catalysed by chlorophyll/bacteriochlorophyll a synthase: IJ00_11070.
- Bacteriochlorophyllide b => Geranylgeranyl bacteriochlorophyllide b. Bacteriochlorophyllide b + Geranylgeranyl diphosphate <=> Geranylgeranyl bacteriochlorophyllide b + Diphosphate (R11517, EC 2.5.1.133). Catalysed by chlorophyll/bacteriochlorophyll a synthase: IJ00_11070.
- Geranylgeranyl bacteriochlorophyllide b => Bacteriochlorophyll b. Geranylgeranyl bacteriochlorophyllide b + 3 NADPH + 3 H+ <=> Bacteriochlorophyll b + 3 NADP+ (R11518, EC 1.3.1.111). Catalysed by geranylgeranyl diphosphate/geranylgeranyl-bacteriochlorophyllide a reductase: IJ00_23305.
- Bacteriochlorophyllide a => Geranylgeranyl bacteriochlorophyllide a. Geranylgeranyl diphosphate + Bacteriochlorophyllide a <=> Geranylgeranyl bacteriochlorophyllide a + Diphosphate (R11514, EC 2.5.1.133). Catalysed by chlorophyll/bacteriochlorophyll a synthase: IJ00_11070.
- Geranylgeranyl bacteriochlorophyllide a => Bacteriochlorophyll a. Bacteriochlorophyll a + 3 NADP+ <=> Geranylgeranyl bacteriochlorophyllide a + 3 NADPH + 3 H+ (R11226, EC 1.3.1.111). Catalysed by geranylgeranyl diphosphate/geranylgeranyl-bacteriochlorophyllide a reductase: IJ00_23305.
- Chlorophyllide b => Chlorophyll b. Chlorophyllide b + Phytyl diphosphate <=> Chlorophyll b + Diphosphate (R09067, EC 2.5.1.62). Catalysed by chlorophyll/bacteriochlorophyll a synthase: IJ00_11070.
- Protochlorophyllide => Chlorophyllide. Chlorophyllide + Oxidized ferredoxin + 2 ADP + 2 Orthophosphate <=> Protochlorophyllide + Reduced ferredoxin + 2 ATP + 2 H2O (R06282, EC 1.3.7.7). Catalysed by light-independent protochlorophyllide reductase subunit L: IJ00_21330; light-independent protochlorophyllide reductase subunit N: IJ00_21320; light-independent protochlorophyllide reductase subunit B: IJ00_02865.
- Divinylprotochlorophyllide => Divinyl chlorophyllide a. Divinyl chlorophyllide a + NADP+ <=> Divinylprotochlorophyllide + NADPH + H+ (R06286, EC 1.3.1.33). Catalysed by protochlorophyllide reductase: IJ00_03670.
- Divinylprotochlorophyllide => Protochlorophyllide. Protochlorophyllide + 2 Oxidized ferredoxin <=> Divinylprotochlorophyllide + 2 Reduced ferredoxin + 2 H+ (R11519, EC 1.3.7.13). Catalysed by 3,8-divinyl protochlorophyllide a 8-vinyl-reductase (ferredoxin): IJ00_05065.
- 13(1)-Oxo-magnesium-protoporphyrin IX 13-monomethyl ester => Divinylprotochlorophyllide. 13(1)-Oxo-magnesium-protoporphyrin IX 13-monomethyl ester + S-Adenosyl-L-methionine <=> Divinylprotochlorophyllide + 5'-Deoxyadenosine + L-Methionine (R06270, EC 1.21.98.3). Catalysed by anaerobic magnesium-protoporphyrin IX monomethyl ester cyclase: IJ00_10585.
- 13(1)-Hydroxy-magnesium-protoporphyrin IX 13-monomethyl ester => 13(1)-Oxo-magnesium-protoporphyrin IX 13-monomethyl ester. 13(1)-Hydroxy-magnesium-protoporphyrin IX 13-monomethyl ester + S-Adenosyl-L-methionine <=> 13(1)-Oxo-magnesium-protoporphyrin IX 13-monomethyl ester + 5'-Deoxyadenosine + L-Methionine (R06269, EC 1.21.98.3). Catalysed by anaerobic magnesium-protoporphyrin IX monomethyl ester cyclase: IJ00_10585.
- Magnesium protoporphyrin monomethyl ester => 13(1)-Hydroxy-magnesium-protoporphyrin IX 13-monomethyl ester. Magnesium protoporphyrin monomethyl ester + S-Adenosyl-L-methionine + H2O <=> 13(1)-Hydroxy-magnesium-protoporphyrin IX 13-monomethyl ester + 5'-Deoxyadenosine + L-Methionine (R06268, EC 1.21.98.3). Catalysed by anaerobic magnesium-protoporphyrin IX monomethyl ester cyclase: IJ00_10585.
- Fe2+ => Fe3+. Oxygen + 4 Fe2+ + 4 H+ <=> 4 Fe3+ + 2 H2O (R00078, EC 1.16.3.1). Catalysed by bacterioferritin: IJ00_15540.
- Biliverdin => Bilirubin. Bilirubin + NAD+ <=> Biliverdin + NADH + H+ (R02391, EC 1.3.1.24). Catalysed by biliverdin reductase: IJ00_21030.
- Biliverdin => Bilirubin. Bilirubin + NADP+ <=> Biliverdin + NADPH + H+ (R02393, EC 1.3.1.24). Catalysed by biliverdin reductase: IJ00_21030.
- Biliverdin => (3Z)-Phycocyanobilin. Biliverdin + 4 Reduced ferredoxin <=> (3Z)-Phycocyanobilin + 4 Oxidized ferredoxin (R05817, EC 1.3.7.5). Catalysed by phycocyanobilin:ferredoxin oxidoreductase: IJ00_12770.
- Biliverdin => 15,16-Dihydrobiliverdin. Biliverdin + Reduced ferredoxin <=> 15,16-Dihydrobiliverdin + Oxidized ferredoxin (R05818, EC 1.3.7.2). Catalysed by 15,16-dihydrobiliverdin:ferredoxin oxidoreductase: IJ00_13705.
- 15,16-Dihydrobiliverdin => (3Z)-Phycoerythrobilin. 15,16-Dihydrobiliverdin + Reduced ferredoxin <=> (3Z)-Phycoerythrobilin + Oxidized ferredoxin (R05819, EC 1.3.7.3). Catalysed by phycoerythrobilin:ferredoxin oxidoreductase: IJ00_13710.
- Heme => Heme O. Heme + H2O + trans,trans-Farnesyl diphosphate <=> Heme O + Diphosphate (R07411, EC 2.5.1.141). Catalysed by heme o synthase: IJ00_12220.
- Heme O => Heme A. Heme O + H2O + 2 Acceptor <=> Heme A + 2 Reduced acceptor (R07412, EC 1.17.99.9). Catalysed by heme a synthase: IJ00_12215.
- Heme => Biliverdin + Fe2+. Heme + 6 Reduced ferredoxin + 3 Oxygen + 6 H+ <=> Biliverdin + Fe2+ + CO + 6 Oxidized ferredoxin + 3 H2O (R11579, EC 1.14.15.20). Catalysed by heme oxygenase (biliverdin-producing, ferredoxin): IJ00_01470, IJ00_16075.
- Heme => Biliverdin-IX-delta + Fe2+. Heme + 3 Reduced acceptor + 3 Oxygen <=> Biliverdin-IX-delta + CO + Fe2+ + 3 Acceptor + 3 H2O (R11816, EC 1.14.99.58). Catalysed by heme oxygenase (biliverdin-IX-beta and delta-forming): IJ00_21740.
- Heme => Biliverdin-IX-beta + Fe2+. Heme + 3 Reduced acceptor + 3 Oxygen <=> Biliverdin-IX-beta + CO + Fe2+ + 3 Acceptor + 3 H2O (R11817, EC 1.14.99.58). Catalysed by heme oxygenase (biliverdin-IX-beta and delta-forming): IJ00_21740.
- Cob(I)alamin => Cobamide coenzyme. ATP + Cob(I)alamin <=> Triphosphate + Cobamide coenzyme (R01492, EC 2.5.1.17). Catalysed by cob(I)alamin adenosyltransferase: IJ00_01850; cob(I)alamin adenosyltransferase: IJ00_20700, IJ00_22540.
- Cobinamide => Adenosyl cobinamide. ATP + Cobinamide <=> Triphosphate + Adenosyl cobinamide (R07268, EC 2.5.1.17). Catalysed by cob(I)alamin adenosyltransferase: IJ00_01850; cob(I)alamin adenosyltransferase: IJ00_20700, IJ00_22540.

## Modules complete in this genome
- Heme biosynthesis, plants and bacteria, glutamate => heme (M00121)
